Microbial metabolism in diverse environments - Mycobacterium tuberculosis variant bovis BCG Tokyo 172 (part 2 of 2)
KEGG pathway mbt01120
Organism: Mycobacterium tuberculosis variant bovis BCG Tokyo 172 (Prokaryotes > Bacteria > Actinomycetota > Mycobacterium)
The steps and any description are KEGG's general ones. This genome's genes are matched to them by orthology.

Further reactions:
* L-Serine <=> O-Acetyl-L-serine. L-Serine + Acetyl-CoA <=> O-Acetyl-L-serine + CoA (R00586, EC 2.3.1.30). Catalysed by serine O-acetyltransferase: JTY_2351.
* Hydrogen sulfide + O-Acetyl-L-serine <=> Acetate + L-Cysteine. O-Acetyl-L-serine + Hydrogen sulfide <=> L-Cysteine + Acetate (R00897, EC 2.5.1.47). Catalysed by cysteine synthase: cysK1 (JTY_2350), JTY_3744.
* L-Serine <=> 5,10-Methylenetetrahydromethanopterin. L-Serine + 5,6,7,8-Tetrahydromethanopterin <=> 5,10-Methylenetetrahydromethanopterin + Glycine + H2O (R09099, EC 2.1.2.1). Catalysed by glycine hydroxymethyltransferase: glyA2, glyA.
* 2-Phospho-D-glycerate <=> 3-Phospho-D-glycerate (R01518, EC 5.4.2.11). Catalysed by 2,3-bisphosphoglycerate-dependent phosphoglycerate mutase: gpm1 (JTY_0500).
* alpha-D-Glucose 6-phosphate <=> beta-D-Fructose 6-phosphate (R02740, EC 5.3.1.9). Catalysed by glucose-6-phosphate isomerase: pgi.
* S-(Hydroxymethyl)glutathione <=> S-Formylglutathione. S-(Hydroxymethyl)glutathione + NAD+ <=> S-Formylglutathione + NADH + H+ (R06983, EC 1.1.1.284). Catalysed by S-(hydroxymethyl)glutathione dehydrogenase / alcohol dehydrogenase: adhB (JTY_0783).
* L-Aspartate 4-semialdehyde <=> (2S,4S)-4-Hydroxy-2,3,4,5-tetrahydrodipicolinate. L-Aspartate 4-semialdehyde + Pyruvate <=> (2S,4S)-4-Hydroxy-2,3,4,5-tetrahydrodipicolinate + H2O (R10147, EC 4.3.3.7). Catalysed by 4-hydroxy-tetrahydrodipicolinate synthase: dapA (JTY_2763).
* 3-Hydroxypimeloyl-CoA <=> 3-Oxopimeloyl-CoA. 3-Hydroxypimeloyl-CoA + NAD+ <=> 3-Oxopimeloyl-CoA + NADH + H+ (R05305, EC 1.1.1.35). Catalysed by 3-hydroxyacyl-CoA dehydrogenase / enoyl-CoA hydratase / 3-hydroxybutyryl-CoA epimerase: fadB.
* 3-Oxopimeloyl-CoA <=> Glutaryl-CoA. 3-Oxopimeloyl-CoA + CoA <=> Glutaryl-CoA + Acetyl-CoA (R05586, EC 2.3.1.16). Catalysed by acetyl-CoA acyltransferase: ltp1, fadA5, fadA6.
* Urea <=> HCO3- + Ammonia. Urea + 2 H2O <=> HCO3- + 2 Ammonia (R13420, EC 3.5.1.5). Catalysed by urease subunit alpha: ureC (JTY_1870); urease subunit beta: ureB (JTY_1869); urease subunit gamma: ureA (JTY_1868).
* Ammonia <=> L-Glutamine. ATP + L-Glutamate + Ammonia <=> ADP + Orthophosphate + L-Glutamine (R00253, EC 6.3.1.2). Catalysed by glutamine synthetase: glnA3 (JTY_1899), glnA1 (JTY_2231), glnA2 (JTY_2233), glnA4 (JTY_2877).
* Acrylic acid <=> Acrylamide. Acrylic acid + Ammonia <=> Acrylamide + H2O (R05551, EC 3.5.1.4). Catalysed by amidase: amiB2 (JTY_1297), amiA2 (JTY_2371), amiC (JTY_2904), JTY_3194, amiD (JTY_3446).
* 3'-Phosphoadenylyl sulfate <=> Adenylyl sulfate. 3'-Phosphoadenylyl sulfate + H2O <=> Adenylyl sulfate + Orthophosphate (R00508, EC 3.1.3.7). Catalysed by 3'(2'), 5'-bisphosphate nucleotidase: cysQ (JTY_2142); bifunctional oligoribonuclease and PAP phosphatase NrnA: JTY_2852.
* Sulfite <=> Sulfate. Sulfite + Oxygen + H2O <=> Sulfate + Hydrogen peroxide (R00533, EC 1.8.3.1). Catalysed by sulfite oxidase: JTY_1771.
* O-Succinyl-L-homoserine + Hydrogen sulfide <=> L-Homocysteine + Succinate (R01288, EC 2.5.1.48, 2.5.1.-). Catalysed by cystathionine gamma-synthase: metB (JTY_1110); O-succinylhomoserine sulfhydrylase: metZ (JTY_0398).
* Hydrogen sulfide <=> Polysulfide. n Hydrogen sulfide + n Quinone <=> Polysulfide + n Hydroquinone (R10152, EC 1.8.5.4). Catalysed by sulfide:quinone oxidoreductase: JTY_0340.
* Methanethiol <=> Dimethyl sulfide. S-Adenosyl-L-methionine + Methanethiol <=> S-Adenosyl-L-homocysteine + Dimethyl sulfide (R11546, EC 2.1.1.334). Catalysed by methanethiol S-methyltransferase: JTY_3263.
* Thiosulfate <=> Sulfite. Thiosulfate + Cyanide ion <=> Sulfite + Thiocyanate (R01931, EC 2.8.1.1). Catalysed by thiosulfate/3-mercaptopyruvate sulfurtransferase: cysA2 (JTY_0837), sseB (JTY_2302), cysA3 (JTY_3137), sseA (JTY_3308).
* D-Glucose 1-phosphate <=> UDP-glucose. UTP + D-Glucose 1-phosphate <=> Diphosphate + UDP-glucose (R00289, EC 2.7.7.9). Catalysed by UTP--glucose-1-phosphate uridylyltransferase: galU (JTY_1020).
* UDP-glucose <=> UDP-glucuronate. UDP-glucose + H2O + 2 NAD+ <=> UDP-glucuronate + 2 NADH + 2 H+ (R00286, EC 1.1.1.22). Catalysed by UDPglucose 6-dehydrogenase: udgA (JTY_0332).
* O-Phospho-L-serine <=> L-Serine. O-Phospho-L-serine + H2O <=> L-Serine + Orthophosphate (R00582, EC 3.1.3.3). Catalysed by phosphoserine phosphatase: serB2 (JTY_3061).
* Ethanol <=> Acetaldehyde. Ethanol + NADP+ <=> Acetaldehyde + NADPH + H+ (R00746, EC 1.1.1.2). Catalysed by alcohol dehydrogenase (NADP+): adhC (JTY_3064).
* Ethanol <=> Acetaldehyde. Ethanol + NAD+ <=> Acetaldehyde + NADH + H+ (R00754, EC 1.1.1.1). Catalysed by alcohol dehydrogenase: adh (JTY_1557); S-(hydroxymethyl)glutathione dehydrogenase / alcohol dehydrogenase: adhB; alcohol dehydrogenase, propanol-preferring: adhA (JTY_1882).
* D-Fructose 1-phosphate <=> Glycerone phosphate. D-Fructose 1-phosphate <=> Glycerone phosphate + D-Glyceraldehyde (R02568, EC 4.1.2.13). Catalysed by fructose-bisphosphate aldolase, class II: fba.
* beta-D-Glucose <=> beta-D-Glucose 6-phosphate. ATP + beta-D-Glucose <=> ADP + beta-D-Glucose 6-phosphate (R01600, EC 2.7.1.2). Catalysed by glucokinase: JTY_0669.
* beta-D-Glucose <=> beta-D-Glucose 6-phosphate. Polyphosphate + beta-D-Glucose <=> Polyphosphate + beta-D-Glucose 6-phosphate (R02187, EC 2.7.1.63). Catalysed by polyphosphate glucokinase: ppgK (JTY_2709).
* alpha-D-Glucose <=> alpha-D-Glucose 6-phosphate. ATP + alpha-D-Glucose <=> ADP + alpha-D-Glucose 6-phosphate (R01786, EC 2.7.1.2). Catalysed by glucokinase: JTY_0669.
* alpha-D-Glucose <=> alpha-D-Glucose 6-phosphate. Polyphosphate + alpha-D-Glucose <=> Polyphosphate + alpha-D-Glucose 6-phosphate (R02189, EC 2.7.1.63). Catalysed by polyphosphate glucokinase: ppgK.
* D-Glucose 1-phosphate <=> alpha-D-Glucose 6-phosphate (R00959, EC 5.4.2.2). Catalysed by phosphoglucomutase: pgmA (JTY_3088).
* Butanal <=> Butanoyl-CoA. Butanal + CoA + NAD+ <=> Butanoyl-CoA + NADH + H+ (R01172, EC 1.2.1.10). Catalysed by acetaldehyde dehydrogenase: JTY_3600.
* Benzoyl phosphate <=> Benzoate. Benzoyl phosphate + H2O <=> Benzoate + Orthophosphate (R01421, EC 3.6.1.7). Catalysed by acylphosphatase: acyP (JTY_2939).
* Cholesterol <=> Cholest-4-en-3-one. Cholesterol + Oxygen <=> Cholest-4-en-3-one + Hydrogen peroxide (R01459, EC 1.1.3.6). Catalysed by cholesterol oxidase: choD (JTY_3479).
* Cholest-4-en-3-one <=> Delta4-Dafachronic acid. Cholest-4-en-3-one + 6 Reduced ferredoxin + 6 H+ + 3 Oxygen <=> Delta4-Dafachronic acid + 6 Oxidized ferredoxin + 4 H2O (R11357, EC 1.14.15.29). Catalysed by cholest-4-en-3-one 26-monooxygenase: cyp125 (JTY_3610).
* Delta4-Dafachronic acid <=> (25S)-3-Oxocholest-4-en-26-oyl-CoA. ATP + Delta4-Dafachronic acid + CoA <=> AMP + Diphosphate + (25S)-3-Oxocholest-4-en-26-oyl-CoA (R10770, EC 6.2.1.42). Catalysed by 3-oxocholest-4-en-26-oate---CoA ligase: fadD19 (JTY_3579).
* (25S)-3-Oxocholest-4-en-26-oyl-CoA <=> 3-Oxocholest-4,24-dien-26-oyl-CoA. (25S)-3-Oxocholest-4-en-26-oyl-CoA + Acceptor <=> 3-Oxocholest-4,24-dien-26-oyl-CoA + Reduced acceptor (R13463, EC 1.3.99.-). Catalysed by 3-oxocholest-4-en-26-oyl-CoA dehydrogenase alpha subunit: fadE26 (JTY_3568); 3-oxocholest-4-en-26-oyl-CoA dehydrogenase beta subunit: fadE27 (JTY_3569).
* Cholest-4-en-3-one <=> (25R)-3-Oxocholest-4-en-26-oate. Cholest-4-en-3-one + 6 Reduced [2Fe-2S] ferredoxin + 3 Oxygen <=> (25R)-3-Oxocholest-4-en-26-oate + 6 Oxidized [2Fe-2S] ferredoxin + 4 H2O (R11361, EC 1.14.15.28). Catalysed by cholest-4-en-3-one 26-monooxygenase: cyp142b (JTY_3582), cyp142a (JTY_3583).
* (25R)-3-Oxocholest-4-en-26-oate <=> (25R)-3-Oxocholest-4-en-26-oyl-CoA. (25R)-3-Oxocholest-4-en-26-oate + ATP + CoA <=> (25R)-3-Oxocholest-4-en-26-oyl-CoA + AMP + Diphosphate (R13461, EC 6.2.1.42). Catalysed by 3-oxocholest-4-en-26-oate---CoA ligase: fadD19.
* Pyridoxamine <=> Pyridoxal. Pyridoxamine + H2O + Oxygen <=> Pyridoxal + Ammonia + Hydrogen peroxide (R01710, EC 1.4.3.5). Catalysed by pyridoxamine 5'-phosphate oxidase: pdxH (JTY_2626).
* Pyridoxine <=> Pyridoxal. Pyridoxine + Oxygen <=> Pyridoxal + Hydrogen peroxide (R01711, EC 1.4.3.5). Catalysed by pyridoxamine 5'-phosphate oxidase: pdxH.
* L-Homoserine <=> O-Phospho-L-homoserine. ATP + L-Homoserine <=> ADP + O-Phospho-L-homoserine (R01771, EC 2.7.1.39). Catalysed by homoserine kinase: thrB (JTY_1331).
* O-Phospho-L-homoserine <=> L-Threonine. O-Phospho-L-homoserine + H2O <=> L-Threonine + Orthophosphate (R01466, EC 4.2.3.1). Catalysed by threonine synthase: thrC (JTY_1330).
* L-Homoserine <=> L-Aspartate 4-semialdehyde. L-Homoserine + NAD+ <=> L-Aspartate 4-semialdehyde + NADH + H+ (R01773, EC 1.1.1.3). Catalysed by homoserine dehydrogenase: thrA (JTY_1329).
* L-Homoserine <=> L-Aspartate 4-semialdehyde. L-Homoserine + NADP+ <=> L-Aspartate 4-semialdehyde + NADPH + H+ (R01775, EC 1.1.1.3). Catalysed by homoserine dehydrogenase: thrA.
* L-Homoserine <=> O-Succinyl-L-homoserine. Succinyl-CoA + L-Homoserine <=> CoA + O-Succinyl-L-homoserine (R01777, EC 2.3.1.46). Catalysed by homoserine O-acetyltransferase/O-succinyltransferase: metX (JTY_3411).
* Androstenedione <=> Androsta-1,4-diene-3,17-dione. Androstenedione + Acceptor <=> Androsta-1,4-diene-3,17-dione + Reduced acceptor (R09884, EC 1.3.99.4). Catalysed by 3-oxosteroid 1-dehydrogenase: JTY_3602.
* Androsta-1,4-diene-3,17-dione <=> 9alpha-Hydroxyandrosta-1,4-diene-3,17-dione. Androsta-1,4-diene-3,17-dione + 2 Reduced ferredoxin + 2 H+ + Oxygen <=> 9alpha-Hydroxyandrosta-1,4-diene-3,17-dione + 2 Oxidized ferredoxin + H2O (R09860, EC 1.14.15.30). Catalysed by 3-ketosteroid 9alpha-monooxygenase subunit A: JTY_3591; 3-ketosteroid 9alpha-monooxygenase subunit B: hmp (JTY_3637).
* 3-Hydroxy-9,10-secoandrosta-1,3,5(10)-triene-9,17-dione <=> 3,4-Dihydroxy-9,10-secoandrosta-1,3,5(10)-triene-9,17-dione. 3-Hydroxy-9,10-secoandrosta-1,3,5(10)-triene-9,17-dione + Reduced FMN + Oxygen <=> 3,4-Dihydroxy-9,10-secoandrosta-1,3,5(10)-triene-9,17-dione + FMN + H2O (R09819, EC 1.14.14.12). Catalysed by 3-hydroxy-9,10-secoandrosta-1,3,5(10)-triene-9,17-dione monooxygenase: JTY_3636.
* 3,4-Dihydroxy-9,10-secoandrosta-1,3,5(10)-triene-9,17-dione <=> 3-Hydroxy-5,9,17-trioxo-4,5:9,10-disecoandrosta-1(10),2-dien-4-oate. 3,4-Dihydroxy-9,10-secoandrosta-1,3,5(10)-triene-9,17-dione + Oxygen <=> 3-Hydroxy-5,9,17-trioxo-4,5:9,10-disecoandrosta-1(10),2-dien-4-oate (R04597, EC 1.13.11.25). Catalysed by 3,4-dihydroxy-9,10-secoandrosta-1,3,5(10)-triene-9,17-dione 4,5-dioxygenase: bphC (JTY_3634).
* Links 3-Hydroxy-5,9,17-trioxo-4,5:9,10-disecoandrosta-1(10),2-dien-4-oate and 3-[(3aS,4S,7aS)-7a-Methyl-1,5-dioxo-octahydro-1H-inden-4-yl]propanoate. 3-Hydroxy-5,9,17-trioxo-4,5:9,10-disecoandrosta-1(10),2-dien-4-oate + H2O <=> 3-[(3aS,4S,7aS)-7a-Methyl-1,5-dioxo-octahydro-1H-inden-4-yl]propanoate + (2Z,4Z)-2-Hydroxyhexa-2,4-dienoate (R09883, EC 3.7.1.17). Catalysed by 4,5:9,10-diseco-3-hydroxy-5,9,17-trioxoandrosta-1(10),2-diene-4-oate hydrolase: bphD (JTY_3635).
* 3-[(3aS,4S,7aS)-7a-Methyl-1,5-dioxo-octahydro-1H-inden-4-yl]propanoate <=> 3-[(3aS,4S,7aS)-7a-Methyl-1,5-dioxo-octahydro-1H-inden-4-yl]propanoyl-CoA. ATP + 3-[(3aS,4S,7aS)-7a-Methyl-1,5-dioxo-octahydro-1H-inden-4-yl]propanoate + CoA <=> AMP + Diphosphate + 3-[(3aS,4S,7aS)-7a-Methyl-1,5-dioxo-octahydro-1H-inden-4-yl]propanoyl-CoA (R10769, EC 6.2.1.41). Catalysed by HIP---CoA ligase: fadD3 (JTY_3626).
* 3-[(3aS,4S,7aS)-7a-Methyl-1,5-dioxo-octahydro-1H-inden-4-yl]propanoyl-CoA <=> 3-[(3aS,4S,5R,7aS)-5-Hydroxy-7a-methyl-1-oxooctahydro-1H-inden-4-yl]propanoyl-CoA (R13475, EC 1.1.-.-). Catalysed by hydroxylacyl dehydrogenase: JTY_3624.
* N-Succinyl-LL-2,6-diaminoheptanedioate <=> LL-2,6-Diaminoheptanedioate. N-Succinyl-LL-2,6-diaminoheptanedioate + H2O <=> Succinate + LL-2,6-Diaminoheptanedioate (R02734, EC 3.5.1.18). Catalysed by succinyl-diaminopimelate desuccinylase: dapE (JTY_1237).
* LL-2,6-Diaminoheptanedioate <=> meso-2,6-Diaminoheptanedioate (R02735, EC 5.1.1.7). Catalysed by diaminopimelate epimerase: dapF (JTY_2733).
* meso-2,6-Diaminoheptanedioate <=> L-Lysine. meso-2,6-Diaminoheptanedioate <=> L-Lysine + CO2 (R00451, EC 4.1.1.20). Catalysed by diaminopimelate decarboxylase: lysA (JTY_1328).
* L-Fuculose 1-phosphate <=> (S)-Lactaldehyde + Glycerone phosphate. L-Fuculose 1-phosphate <=> Glycerone phosphate + (S)-Lactaldehyde (R02262, EC 4.1.2.17). Catalysed by L-fuculose-phosphate aldolase: fucA (JTY_0747).
* 2-Carboxy-2,5-dihydro-5-oxofuran-2-acetate <=> 2-Oxo-2,3-dihydrofuran-5-acetate. 2-Carboxy-2,5-dihydro-5-oxofuran-2-acetate <=> 2-Oxo-2,3-dihydrofuran-5-acetate + CO2 (R03470, EC 4.1.1.44). Catalysed by 4-carboxymuconolactone decarboxylase: JTY_0793.
* D-Allose 6-phosphate <=> D-Allulose 6-phosphate (R09030, EC 5.3.1.6). Catalysed by ribose 5-phosphate isomerase B: rpiB.
* 7-Methyl-3-oxo-6-octenoyl-CoA <=> 5-Methylhex-4-enoyl-CoA + Acetyl-CoA. 7-Methyl-3-oxo-6-octenoyl-CoA + CoA <=> 5-Methylhex-4-enoyl-CoA + Acetyl-CoA (R08091, EC 2.3.1.16). Catalysed by acetyl-CoA acyltransferase: ltp1, fadA5, fadA6.
* (2E)-5-Methylhexa-2,4-dienoyl-CoA <=> 3-Hydroxy-5-methylhex-4-enoyl-CoA. (2E)-5-Methylhexa-2,4-dienoyl-CoA + H2O <=> 3-Hydroxy-5-methylhex-4-enoyl-CoA (R08093, EC 4.2.1.17). Catalysed by enoyl-CoA hydratase: echA8, echA12, echA14, echA17; 3-hydroxyacyl-CoA dehydrogenase / enoyl-CoA hydratase / 3-hydroxybutyryl-CoA epimerase: fadB.
* 3-Hydroxy-5-methylhex-4-enoyl-CoA <=> 5-Methyl-3-oxo-4-hexenoyl-CoA. 3-Hydroxy-5-methylhex-4-enoyl-CoA + NAD+ <=> 5-Methyl-3-oxo-4-hexenoyl-CoA + NADH + H+ (R08094, EC 1.1.1.35). Catalysed by 3-hydroxyacyl-CoA dehydrogenase / enoyl-CoA hydratase / 3-hydroxybutyryl-CoA epimerase: fadB.
* 5-Methyl-3-oxo-4-hexenoyl-CoA <=> 3-Methylcrotonyl-CoA. 5-Methyl-3-oxo-4-hexenoyl-CoA + CoA <=> 3-Methylcrotonyl-CoA + Acetyl-CoA (R08095, EC 2.3.1.16). Catalysed by acetyl-CoA acyltransferase: ltp1, fadA5, fadA6.
* O-Phospho-L-serine <=> 3-Phosphonooxypyruvate. O-Phospho-L-serine + 2-Oxoglutarate <=> 3-Phosphonooxypyruvate + L-Glutamate (R04173, EC 2.6.1.52). Catalysed by phosphoserine aminotransferase: serC (JTY_0906).
* 2,3,4,5-Tetrahydrodipicolinate <=> (2S,4S)-4-Hydroxy-2,3,4,5-tetrahydrodipicolinate. 2,3,4,5-Tetrahydrodipicolinate + NAD+ + H2O <=> (2S,4S)-4-Hydroxy-2,3,4,5-tetrahydrodipicolinate + NADH + H+ (R04198, EC 1.17.1.8). Catalysed by 4-hydroxy-tetrahydrodipicolinate reductase: dapB (JTY_2784).
* 2,3,4,5-Tetrahydrodipicolinate <=> (2S,4S)-4-Hydroxy-2,3,4,5-tetrahydrodipicolinate. 2,3,4,5-Tetrahydrodipicolinate + NADP+ + H2O <=> (2S,4S)-4-Hydroxy-2,3,4,5-tetrahydrodipicolinate + NADPH + H+ (R04199, EC 1.17.1.8). Catalysed by 4-hydroxy-tetrahydrodipicolinate reductase: dapB.
* Protoanemonin <=> cis-Acetylacrylate. Protoanemonin + H2O <=> cis-Acetylacrylate (R05510, EC 3.1.1.45). Catalysed by carboxymethylenebutenolidase: JTY_2068.
* 2,3,4,5-Tetrahydrodipicolinate <=> N-Succinyl-2-L-amino-6-oxoheptanedioate. Succinyl-CoA + 2,3,4,5-Tetrahydrodipicolinate + H2O <=> CoA + N-Succinyl-2-L-amino-6-oxoheptanedioate (R04365, EC 2.3.1.117). Catalysed by 2,3,4,5-tetrahydropyridine-2,6-dicarboxylate N-succinyltransferase: JTY_1236.
* N-Succinyl-LL-2,6-diaminoheptanedioate <=> N-Succinyl-2-L-amino-6-oxoheptanedioate. N-Succinyl-LL-2,6-diaminoheptanedioate + 2-Oxoglutarate <=> N-Succinyl-2-L-amino-6-oxoheptanedioate + L-Glutamate (R04475, EC 2.6.1.17). Catalysed by acetylornithine/N-succinyldiaminopimelate aminotransferase: argD (JTY_1669); N-succinyldiaminopimelate aminotransferase: JTY_0880.
* cis-4-Carboxymethylenebut-2-en-4-olide <=> 2-Maleylacetate. cis-4-Carboxymethylenebut-2-en-4-olide + H2O <=> 2-Maleylacetate (R03893, EC 3.1.1.45). Catalysed by carboxymethylenebutenolidase: JTY_2068.
* 1,2-Dichloroethane <=> 2-Chloroethanol. 1,2-Dichloroethane + H2O <=> 2-Chloroethanol + Hydrochloric acid (R05284, EC 3.8.1.5). Catalysed by haloalkane dehalogenase: JTY_1852, JTY_2306, dhaA (JTY_2596).
* Chloroacetaldehyde <=> Chloroacetic acid. Chloroacetaldehyde + NAD+ + H2O <=> Chloroacetic acid + NADH + H+ (R05286, EC 1.2.1.3). Catalysed by aldehyde dehydrogenase (NAD+): JTY_0153, JTY_0228, aldA.
* trans-1,3-Dichloropropene <=> trans-3-Chloro-2-propene-1-ol. trans-1,3-Dichloropropene + H2O <=> trans-3-Chloro-2-propene-1-ol + Hydrochloric acid (R05367, EC 3.8.1.5). Catalysed by haloalkane dehalogenase: JTY_1852, JTY_2306, dhaA.
* trans-3-Chloro-2-propene-1-ol <=> trans-3-Chloroallyl aldehyde. trans-3-Chloro-2-propene-1-ol + NAD+ <=> trans-3-Chloroallyl aldehyde + NADH + H+ (R05233, EC 1.1.1.1). Catalysed by alcohol dehydrogenase: adh; S-(hydroxymethyl)glutathione dehydrogenase / alcohol dehydrogenase: adhB; alcohol dehydrogenase, propanol-preferring: adhA.
* trans-3-Chloroallyl aldehyde <=> trans-3-Chloroacrylic acid. trans-3-Chloroallyl aldehyde + H2O <=> trans-3-Chloroacrylic acid + 2 H+ (R05237, EC 1.2.1.3). Catalysed by aldehyde dehydrogenase (NAD+): JTY_0153, JTY_0228, aldA.
* cis-1,3-Dichloropropene <=> cis-3-Chloro-2-propene-1-ol. cis-1,3-Dichloropropene + H2O <=> cis-3-Chloro-2-propene-1-ol + Hydrochloric acid (R05368, EC 3.8.1.5). Catalysed by haloalkane dehalogenase: JTY_1852, JTY_2306, dhaA.
* cis-3-Chloro-2-propene-1-ol <=> cis-3-Chloroallyl aldehyde. cis-3-Chloro-2-propene-1-ol + NAD+ <=> cis-3-Chloroallyl aldehyde + NADH + H+ (R05234, EC 1.1.1.1). Catalysed by alcohol dehydrogenase: adh; S-(hydroxymethyl)glutathione dehydrogenase / alcohol dehydrogenase: adhB; alcohol dehydrogenase, propanol-preferring: adhA.
* cis-3-Chloroallyl aldehyde <=> cis-3-Chloroacrylic acid. cis-3-Chloroallyl aldehyde + H2O <=> cis-3-Chloroacrylic acid + 2 H+ (R05238, EC 1.2.1.3). Catalysed by aldehyde dehydrogenase (NAD+): JTY_0153, JTY_0228, aldA.
* 1,3,4,6-Tetrachloro-1,4-cyclohexadiene <=> 2,4,5-Trichloro-2,5-cyclohexadiene-1-ol. 1,3,4,6-Tetrachloro-1,4-cyclohexadiene + H2O <=> 2,4,5-Trichloro-2,5-cyclohexadiene-1-ol + Hydrochloric acid (R05369, EC 3.8.1.5). Catalysed by haloalkane dehalogenase: JTY_1852, JTY_2306, dhaA.
* 2,4,5-Trichloro-2,5-cyclohexadiene-1-ol <=> 2,5-Dichloro-2,5-cyclohexadiene-1,4-diol. 2,4,5-Trichloro-2,5-cyclohexadiene-1-ol + H2O <=> 2,5-Dichloro-2,5-cyclohexadiene-1,4-diol + Hydrochloric acid (R05370, EC 3.8.1.5). Catalysed by haloalkane dehalogenase: JTY_1852, JTY_2306, dhaA.
* Hydroxylaminobenzene <=> 2-Aminophenol. 2-Aminophenol <=> Hydroxylaminobenzene (R05383, EC 5.4.4.1). Catalysed by (hydroxyamino)benzene mutase: hab (JTY_3098).
* Benzoylacetyl-CoA <=> Benzoyl-CoA. Benzoylacetyl-CoA + CoA <=> Benzoyl-CoA + Acetyl-CoA (R05506, EC 2.3.1.16). Catalysed by acetyl-CoA acyltransferase: ltp1, fadA5, fadA6.
* Phenylpropanoate <=> cis-3-(Carboxy-ethyl)-3,5-cyclo-hexadiene-1,2-diol. Phenylpropanoate + Oxygen + NADH + H+ <=> cis-3-(Carboxy-ethyl)-3,5-cyclo-hexadiene-1,2-diol + NAD+ (R06782, EC 1.14.12.19). Catalysed by 3-phenylpropionate/trans-cinnamate dioxygenase ferredoxin reductase component: JTY_1889.
* cis-2-Chloro-4-carboxymethylenebut-2-en-1,4-olide <=> 2-Chloromaleylacetate. cis-2-Chloro-4-carboxymethylenebut-2-en-1,4-olide + H2O <=> 2-Chloromaleylacetate (R05511, EC 3.1.1.45). Catalysed by carboxymethylenebutenolidase: JTY_2068.
* trans-4-Carboxymethylenebut-2-en-4-olide <=> 2-Maleylacetate. trans-4-Carboxymethylenebut-2-en-4-olide + H2O <=> 2-Maleylacetate (R06838, EC 3.1.1.45). Catalysed by carboxymethylenebutenolidase: JTY_2068.
* Limonene-1,2-epoxide <=> Limonene-1,2-diol. Limonene-1,2-epoxide + H2O <=> Limonene-1,2-diol (R05784, EC 3.3.2.8). Catalysed by limonene-1,2-epoxide hydrolase: ephG (JTY_2748).
* 2,5-Dichloro-carboxymethylenebut-2-en-4-olide <=> 2,5-Dichloro-4-oxohex-2-enedioate. 2,5-Dichloro-carboxymethylenebut-2-en-4-olide + H2O <=> 2,5-Dichloro-4-oxohex-2-enedioate (R06835, EC 3.1.1.45). Catalysed by carboxymethylenebutenolidase: JTY_2068.
* 1-Hydroxymethylnaphthalene <=> 1-Naphthaldehyde. 1-Hydroxymethylnaphthalene + NAD+ <=> 1-Naphthaldehyde + NADH + H+ (R06917, EC 1.1.1.1). Catalysed by alcohol dehydrogenase: adh; S-(hydroxymethyl)glutathione dehydrogenase / alcohol dehydrogenase: adhB; alcohol dehydrogenase, propanol-preferring: adhA.
* (2-Naphthyl)methanol <=> 2-Naphthaldehyde. (2-Naphthyl)methanol + NAD+ <=> 2-Naphthaldehyde + NADH + H+ (R06927, EC 1.1.1.1). Catalysed by alcohol dehydrogenase: adh; S-(hydroxymethyl)glutathione dehydrogenase / alcohol dehydrogenase: adhB; alcohol dehydrogenase, propanol-preferring: adhA.
* 2-Phenylacetamide <=> Phenylacetic acid. 2-Phenylacetamide + H2O <=> Phenylacetic acid + Ammonia (R02540, EC 3.5.1.4). Catalysed by amidase: amiB2, amiA2, amiC, JTY_3194, amiD.
* beta-1,2,3,4,5,6-Hexachlorocyclohexane <=> beta-2,3,4,5,6-Pentachlorocyclohexanol. beta-1,2,3,4,5,6-Hexachlorocyclohexane + H2O <=> beta-2,3,4,5,6-Pentachlorocyclohexanol + Hydrochloric acid (R07669, EC 3.8.1.5). Catalysed by haloalkane dehalogenase: JTY_1852, JTY_2306, dhaA.
* beta-2,3,4,5,6-Pentachlorocyclohexanol <=> beta-2,3,5,6-Tetrachloro-1,4-cyclohexanediol. beta-2,3,4,5,6-Pentachlorocyclohexanol + H2O <=> beta-2,3,5,6-Tetrachloro-1,4-cyclohexanediol + Hydrochloric acid (R07670, EC 3.8.1.5). Catalysed by haloalkane dehalogenase: JTY_1852, JTY_2306, dhaA.
* Thiobenzamide <=> Thiobenzamide S-oxide. Thiobenzamide + Oxygen + NADPH + H+ <=> Thiobenzamide S-oxide + NADP+ + H2O (R07836, EC 1.14.13.-). Catalysed by monooxygenase: JTY_3103, ethA (JTY_3919).
* Thiobenzamide S-oxide <=> Thiobenzamide S,S-dioxide. Thiobenzamide S-oxide + NADPH + H+ + Oxygen <=> Thiobenzamide S,S-dioxide + NADP+ + H2O (R07837, EC 1.14.13.-). Catalysed by monooxygenase: JTY_3103, ethA.
* Benzamide <=> Benzoate. Benzamide + H2O <=> Benzoate + Ammonia (R05590, EC 3.5.1.4). Catalysed by amidase: amiB2, amiA2, amiC, JTY_3194, amiD.
* 2,4-Diamino-6-nitrotoluene <=> 4-Acetamido-2-amino-6-nitrotoluene. 2,4-Diamino-6-nitrotoluene + Acetyl-CoA <=> 4-Acetamido-2-amino-6-nitrotoluene + CoA (R08036, EC 2.3.1.5). Catalysed by arylamine N-acetyltransferase: nat (JTY_3631).
* Links (R)-(+)-Citronellal and Citronellate. (R)-(+)-Citronellal + NAD+ + H2O <=> Citronellate + NADH + H+ (R08087, EC 1.2.1.-). Catalysed by citronellol/citronellal dehydrogenase: JTY_3247.
* Links (S)-(-)-Citronellal and Citronellate. (S)-(-)-Citronellal + NAD+ + H2O <=> Citronellate + NADH + H+ (R08096, EC 1.2.1.-). Catalysed by citronellol/citronellal dehydrogenase: JTY_3247.
* 5-Fluoromuconolactone <=> 2-Maleylacetate. 5-Fluoromuconolactone + H2O <=> 2-Maleylacetate + Hydrofluoric acid (R08120, EC 3.1.1.45). Catalysed by carboxymethylenebutenolidase: JTY_2068.
* 4-Fluoromuconolactone <=> 2-Maleylacetate. 4-Fluoromuconolactone + H2O <=> 2-Maleylacetate + Hydrofluoric acid (R08121, EC 3.1.1.45). Catalysed by carboxymethylenebutenolidase: JTY_2068.
* 2,3,5-Trichlorodienelactone <=> 2,3,5-Trichloromaleylacetate. 2,3,5-Trichlorodienelactone + H2O <=> 2,3,5-Trichloromaleylacetate (R09136, EC 3.1.1.45). Catalysed by carboxymethylenebutenolidase: JTY_2068.
* 3-Chloro-2-methyldienelactone <=> 3-Chloro-2-methylmaleylacetate. 3-Chloro-2-methyldienelactone + H2O <=> 3-Chloro-2-methylmaleylacetate (R09220, EC 3.1.1.45). Catalysed by carboxymethylenebutenolidase: JTY_2068.
* 2-Chloro-5-methyl-cis-dienelactone <=> 2-Chloro-5-methylmaleylacetate. 2-Chloro-5-methyl-cis-dienelactone + H2O <=> 2-Chloro-5-methylmaleylacetate (R09222, EC 3.1.1.45). Catalysed by carboxymethylenebutenolidase: JTY_2068.
* (4S)-Limonene-1,2-epoxide <=> (1R,2R,4S)-Limonene-1,2-diol. (4S)-Limonene-1,2-epoxide + H2O <=> (1R,2R,4S)-Limonene-1,2-diol (R09387, EC 3.3.2.8). Catalysed by limonene-1,2-epoxide hydrolase: ephG.
* Cholesterol <=> Cholest-4-en-3-one. Cholesterol + NAD+ <=> Cholest-4-en-3-one + NADH + H+ (R09920, EC 1.1.1.145, 5.3.3.1). Catalysed by 3beta-hydroxy-Delta5-steroid dehydrogenase / steroid Delta-isomerase: JTY_1139.
* 5-Androstene-3,17-dione <=> Androstenedione (R09955, EC 5.3.3.1). Catalysed by steroid Delta-isomerase: JTY_0782.
* Links beta-Citronellol and (R)-(+)-Citronellal. beta-Citronellol + NAD+ <=> (R)-(+)-Citronellal + NADH + H+ (R10125, EC 1.1.1.-). Catalysed by citronellol/citronellal dehydrogenase: JTY_3247.
* Links (-)-Citronellol and (S)-(-)-Citronellal. (-)-Citronellol + NAD+ <=> (S)-(-)-Citronellal + NADH + H+ (R10126, EC 1.1.1.-). Catalysed by citronellol/citronellal dehydrogenase: JTY_3247.
* 3,24-Dioxocholest-4-en-26-oyl-CoA <=> 3-Oxochol-4-en-24-oyl-CoA. 3,24-Dioxocholest-4-en-26-oyl-CoA + CoA <=> 3-Oxochol-4-en-24-oyl-CoA + Propanoyl-CoA (R13467, EC 2.3.1.16). Catalysed by acetyl-CoA acyltransferase: ltp1, fadA5, fadA6.
* 3-Oxochol-4-en-24-oyl-CoA <=> 3-Oxochol-4,22-dien-24-oyl-CoA. 3-Oxochol-4-en-24-oyl-CoA + Acceptor <=> 3-Oxochol-4,22-dien-24-oyl-CoA + Reduced acceptor (R13468, EC 1.3.99.-). Catalysed by 3-oxochol-4-en-24-oyl-CoA dehydrogenase: fadE34 (JTY_3639).
* (22S)-Hydroxy-3-oxochol-4-en-24-oyl-CoA <=> 3,22-Dioxochol-4-en-24-oyl-CoA. (22S)-Hydroxy-3-oxochol-4-en-24-oyl-CoA + NAD+ <=> 3,22-Dioxochol-4-en-24-oyl-CoA + NADH + H+ (R13470, EC 1.1.1.-). Catalysed by (22S)-hydroxy-3-oxochol-4-en-24-oyl-CoA dehydrogenase: fabG (JTY_3566).
* 3,22-Dioxochol-4-en-24-oyl-CoA <=> 3-Oxopregnene-20-carboxyl-CoA. 3,22-Dioxochol-4-en-24-oyl-CoA + CoA <=> 3-Oxopregnene-20-carboxyl-CoA + Acetyl-CoA (R13471, EC 2.3.1.16). Catalysed by acetyl-CoA acyltransferase: ltp1, fadA5, fadA6.
* 3-Oxo-4,17-pregnadiene-20-carboxyl-CoA <=> 17-Hydroxy-3-oxo-4-pregnene-20-carboxyl-CoA. 3-Oxo-4,17-pregnadiene-20-carboxyl-CoA + H2O <=> 17-Hydroxy-3-oxo-4-pregnene-20-carboxyl-CoA (R13473, EC 4.2.1.-). Catalysed by 3-oxo-4,17-pregnadiene-20-carboxyl-CoA hydratase alpha subunit: JTY_3607; 3-oxo-4,17-pregnadiene-20-carboxyl-CoA hydratase beta subunit: JTY_3606.
* 17-Hydroxy-3-oxo-4-pregnene-20-carboxyl-CoA <=> Androstenedione. 17-Hydroxy-3-oxo-4-pregnene-20-carboxyl-CoA <=> Androstenedione + Propanoyl-CoA (R13474, EC 4.1.3.-). Catalysed by 17-hydroxy-3-oxo-4-pregnene-20-carboxyl-CoA lyase: ltp2 (JTY_3605).
* (2E)-3-[(3aS,4S,5R,7aS)-5-Hydroxy-7a-methyl-1-oxooctahydro-1H-inden-4-yl]prop-2-enoyl-CoA <=> 3-[(3aS,4S,5R,7aS)-5-Hydroxy-7a-methyl-1-oxooctahydro-1H-inden-4-yl]-3-hydroxypropanoyl-CoA. (2E)-3-[(3aS,4S,5R,7aS)-5-Hydroxy-7a-methyl-1-oxooctahydro-1H-inden-4-yl]prop-2-enoyl-CoA + H2O <=> 3-[(3aS,4S,5R,7aS)-5-Hydroxy-7a-methyl-1-oxooctahydro-1H-inden-4-yl]-3-hydroxypropanoyl-CoA (R13477, EC 4.2.1.-). Catalysed by enoyl-CoA hydratase: JTY_0134.
* 3-[(3aS,4S,5R,7aS)-5-Hydroxy-7a-methyl-1-oxooctahydro-1H-inden-4-yl]-3-oxopropanoyl-CoA <=> (3aS,4S,5R,7aS)-5-Hydroxy-7a-methyl-1-oxooctahydro-1H-indene-4-carboxyl-CoA + Acetyl-CoA. 3-[(3aS,4S,5R,7aS)-5-Hydroxy-7a-methyl-1-oxooctahydro-1H-inden-4-yl]-3-oxopropanoyl-CoA + CoA <=> (3aS,4S,5R,7aS)-5-Hydroxy-7a-methyl-1-oxooctahydro-1H-indene-4-carboxyl-CoA + Acetyl-CoA (R13479, EC 2.3.1.16). Catalysed by acetyl-CoA acyltransferase: ltp1, fadA5, fadA6.
* (3aS,4S,5R,7aS)-5-Hydroxy-7a-methyl-1-oxooctahydro-1H-indene-4-carboxyl-CoA <=> (7aS)-7a-Methyl-1,5-dioxo-2,3,5,6,7,7a-hexahydro-1H-indene-4-carboxyl-CoA (R13480). Catalysed by hydroxylacyl dehydrogenase: JTY_3624; acyl-CoA dehydrogenase: JTY_3618.
* (3R)-2-(2-carboxyethyl)-3-methyl-6-oxocyclohex-1-ene-1-carboxyl-CoA <=> 9-Carboxy-6-methyl-3,7-dioxononanoyl-CoA. (3R)-2-(2-carboxyethyl)-3-methyl-6-oxocyclohex-1-ene-1-carboxyl-CoA + H2O <=> 9-Carboxy-6-methyl-3,7-dioxononanoyl-CoA (R13482, EC 4.1.-.-). Catalysed by COCHEA-CoA hydrolase alpha subunit: JTY_3616; COCHEA-CoA hydrolase beta subunit: JTY_3617.
* 9-Carboxy-6-methyl-3,7-dioxononanoyl-CoA <=> 7-Carboxy-4-methyl-5-oxoheptanoyl-CoA. 9-Carboxy-6-methyl-3,7-dioxononanoyl-CoA + CoA <=> 7-Carboxy-4-methyl-5-oxoheptanoyl-CoA + Acetyl-CoA (R13483, EC 2.3.1.16). Catalysed by acetyl-CoA acyltransferase: ltp1, fadA5, fadA6.

Other genes on the map:
* far (JTY_0877): putative fatty-acid-CoA racemase [K01796; EC 5.1.99.4]
* mcr (JTY_1178): putative alpha-methylacyl-CoA racemase [K01796; EC 5.1.99.4]
* fadE28 (JTY_3609): putative acyl-CoA dehydrogenase [K22821; EC 1.3.99.-]
* fadE29 (JTY_3608): putative acyl-CoA dehydrogenase [K22822; EC 1.3.99.-]
* JTY_3603: putative dehydrogenase [K28218; EC 4.2.1.-]
* fadE33 (JTY_3629): putative acyl-CoA dehydrogenase [K28221; EC 1.3.99.-]
* fadE30 (JTY_3625): putative acyl-CoA dehydrogenase [K28222; EC 1.3.99.-]
* JTY_3613: short chain dehydrogenase [K28225; EC 1.1.-.-]
* echA20 (JTY_3615): enoyl-CoA hydratase [K28227; EC 4.1.-.-]
* fadE31 (JTY_3627): putative acyl-CoA dehydrogenase [K28230; EC 1.3.99.-]
* fadE32 (JTY_3628): putative acyl-CoA dehydrogenase [K28231; EC 1.3.99.-]
* echA13 (JTY_1958): enoyl-CoA hydratase [K28232; EC 4.2.1.-]

Modules complete in this genome:
* Pentose phosphate pathway (Pentose phosphate cycle) (M00004)
* Pentose phosphate pathway, oxidative phase, glucose-6P => ribulose-5P (M00006)
* Pentose phosphate pathway, non-oxidative phase, fructose-6P => ribose-5P (M00007)
* Assimilatory sulfate reduction, sulfate => H2S (M00176)
* Dissimilatory nitrate reduction, nitrate => ammonia (M00530)
* Phosphate acetyltransferase-acetate kinase pathway, acetyl-CoA => acetate (M00579)
* Methylcitrate cycle (M00982)
